Flavonoid, isoflavonoid, and polyphenol metabolism in Lactococcus garvieae Tac2
Subsystem of AGORA2 Lactococcus garvieae Tac2, a genome-scale metabolic model of Lactococcus garvieae Tac2, version 2.01. It holds 17 reactions and 13 genes.
Reactions are grouped by the subsystem they have in other AGORA2 strains.

reaction | equation | compartment | EC | gene rule | PMID
S-Adenosyl-L-methionine:zymosterol C-methyltransferase | S-Adenosyl-L-methionine + zymosterol <=> S-Adenosyl-L-homocysteine + Fecosterol + H+ | cytoplasm | - | WP_004256396.1 or C268_RS0107615 | -
S-Adenosyl-L-methionine: Cycloartenol Methyltransferase | S-Adenosyl-L-methionine + Cycloartenol <=> 24-Methylenecycloartanol + S-Adenosyl-L-homocysteine + H+ | cytoplasm | - | C268_RS0107615 or WP_004256396.1 | -
S-Adenosyl-L-methionine:5,7,4-trihydroxyflavone 4-O-methyltransferase | S-Adenosyl-L-methionine + Apigenin <=> Acacetin + S-Adenosyl-L-homocysteine + H+ | cytoplasm | - | C268_RS0104500 or WP_017370739.1 | -
Deoxylimonate A-ring-lactonohydrolase | Deoxylimonate + H2O <=> Deoxylimononic acid D-ring-lactone + H+ | cytoplasm | - | C268_RS0101240 | -
hydroxycinnamoyl-CoA:anthocyanidin 3,5-diglucoside 5-O-glucoside-6-O-hydroxycinnamoyltransferase | Caffeoyl-CoA + Pelargonidin 3,5-di-beta-D-glucoside <=> CoA + H+ + Pelargonidin 3-glucoside 5-caffeoylglucoside | cytoplasm | - | C268_RS0102635 | -
hydroxycinnamoyl-CoA:anthocyanidin 3,5-diglucoside 5-O-glucoside-6-O-hydroxycinnamoyltransferase | Caffeoyl-CoA + Delphinidin 3,5-diglucoside <=> CoA + Delphinidin 3-glucoside 5-caffoyl-glucoside + H+ | cytoplasm | - | C268_RS0102635 | -
hydroxycinnamoyl-CoA:anthocyanidin 3,5-diglucoside 5-O-glucoside-6-O-hydroxycinnamoyltransferase | 4-coumaroyl-CoA(4-) + Pelargonidin 3,5-di-beta-D-glucoside <=> Pelargonidin 3-O-beta-D-glucoside 5-O-(6-coumaroyl-beta-D-glucoside) + CoA | cytoplasm | - | C268_RS0102635 | -
hydroxycinnamoyl-CoA:anthocyanidin 3,5-diglucoside 5-O-glucoside-6-O-hydroxycinnamoyltransferase | 4-coumaroyl-CoA(4-) + Delphinidin 3,5-diglucoside <=> Delphinidin 3-O-beta-D-glucoside 5-O-(6-coumaroyl-beta-D-glucoside) + CoA | cytoplasm | - | C268_RS0102635 | -
hydroxycinnamoyl-CoA:anthocyanidin 3,5-diglucoside 5-O-glucoside-6-O-hydroxycinnamoyltransferase | Caffeoyl-CoA + Cyanin <=> Cyanidin 3-glucoside 5-caffeoylglucoside + CoA + H+ | cytoplasm | - | C268_RS0102635 | -
hydroxycinnamoyl-CoA:anthocyanidin 3,5-diglucoside 5-O-glucoside-6-O-hydroxycinnamoyltransferase | 4-coumaroyl-CoA(4-) + Cyanin <=> Cyanidin 3-O-beta-D-glucoside 5-O-(6-coumaroyl-beta-D-glucoside) + CoA | cytoplasm | - | C268_RS0102635 | -
(R)-mandelate:NAD+ 2-oxidoreductase | NAD+ + (R)-Mandelate <=> Benzoylformate + H+ + NADH | cytoplasm | - | C268_RS0108065 or WP_017370978.1 | -
(R)-(+)-Citronellal:NAD+ Oxidoreductase | H2O + NAD+ + (R)-(+)-Citronellal <=> Citronellate + 2 H+ + NADH | cytoplasm | - | C268_RS0108065 or WP_017370978.1 | -
(S)-(-)-Citronellal:NAD+ Oxidoreductase | H2O + NAD+ + (S)-3,7-Dimethyloct-6-enal <=> Citronellate + 2 H+ + NADH | cytoplasm | - | C268_RS0108065 or WP_017370978.1 | -
thiomorpholine-3-carboxylate:NADP+ 5,6-oxidoreductase | NADP+ + Thiomorpholine 3-carboxylate <=> 3,4-Dehydrothiomorpholine-3-carboxylate + H+ + NADPH | cytoplasm | - | WP_003133859.1 | -
thiomorpholine-3-carboxylate:NAD+ 5,6-oxidoreductase | NAD+ + Thiomorpholine 3-carboxylate <=> 3,4-Dehydrothiomorpholine-3-carboxylate + H+ + NADH | cytoplasm | - | WP_003133859.1 | -
violaxanthin-neoxanthin isomerase (epoxide-opening) | Violaxanthin <=> Neoxanthin | cytoplasm | - | C268_RS0101260 or I6G86_RS09530 [WP_004259018.1] or I6G86_RS09715 [WP_004259135.1] or I6G86_RS00795 [WP_003133801.1] | -
violaxanthin-neoxanthin isomerase (epoxide-opening) | 9-cis-Neoxanthin <=> 9-cis-Violaxanthin | cytoplasm | - | C268_RS0101260 or I6G86_RS09530 [WP_004259018.1] or I6G86_RS09715 [WP_004259135.1] or I6G86_RS00795 [WP_003133801.1] | -

Genes: WP_004256396.1, C268_RS0107615, C268_RS0101240, C268_RS0102635, C268_RS0108065, WP_017370978.1, C268_RS0104500, WP_017370739.1, WP_003133859.1, C268_RS0101260, I6G86_RS09530, I6G86_RS09715, I6G86_RS00795